One subsystem of 84112.0 (lanl/friendlyNets), a genome-scale metabolic model of Eggerthella lenta: 13 reactions and 6 genes.
The model file names no subsystems; reactions are grouped by the subsystem or pathway that their identifiers have in BiGG, VMH, KEGG or MetaCyc, so a group may be only a fragment of its pathway.

reaction | equation | compartment | EC | gene rule | PMID
1-Deoxy-D-xylulose-5-phosphate isomeroreductase | NADP + 2-C-methyl-D-erythritol4-phosphate ⇌ NADPH + 1-deoxy-D-xylulose5-phosphate + H+ | cytosol | 1.1.1.267 | BDF42220.1 | -
CTP: 2-C-Methyl-D-erythritol 4-phosphate cytidylyltransferase | CTP + 2-C-methyl-D-erythritol4-phosphate → PPi + 4--cytidine5-diphospho-2-C-methyl-D-erythritol | cytosol | 2.7.7.60 | BDF40747.1 | -
ATP:4-(Cytidine 5'-diphospho)-2-C-methyl-D-erythritol 2-phosphotransferase | 4--cytidine5-diphospho-2-C-methyl-D-erythritol + ATP → ADP + H+ + 2-phospho-4--cytidine5-diphospho-2-C-methyl-D-erythritol | cytosol | 2.7.1.148 | BDF40022.1 | -
2-Phospho-4-(cytidine 5'-diphospho)-2-C-methyl-D-erythritol CMP-lyase (cyclizing) | 2-phospho-4--cytidine5-diphospho-2-C-methyl-D-erythritol ⇌ 2-C-methyl-D-erythritol2-4-cyclodiphosphate + CMP | cytosol | 4.6.1.12 | BDF40748.1 | -
(E)-4-hydroxy-3-methylbut-2-en-1-yl-diphosphate:oxidized ferredoxinoxidoreductase (hydrating) | 2 H+ + 2-C-methyl-D-erythritol2-4-cyclodiphosphate + 2 Reducedferredoxin → H2O + 1-Hydroxy-2-methyl-2-butenyl 4-diphosphate + 2 Oxidizedferredoxin | cytosol | 1.17.7.1 | - | -
1-hydroxy-2-methyl-2-(E)-butenyl 4-diphosphate reductase (dmpp) | 1-Hydroxy-2-methyl-2-butenyl 4-diphosphate + NADH + H+ → DMAPP + H2O + NAD | cytosol | 1.17.1.2 | BDF41603.1 | -
Dimethylallyl-diphosphate:isopentenyl-diphosphate | Isopentenyldiphosphate + DMAPP → Geranyldiphosphate + PPi + H+ | cytosol | 2.5.1.1 | - | -
Geranyl-diphosphate:isopentenyl-diphosphate geranyltrans-transferase | Isopentenyldiphosphate + Geranyldiphosphate → PPi + H+ + Farnesyldiphosphate | cytosol | 2.5.1.10 | - | -
(2E,6E)-farnesyl-diphosphate:isopentenyl-diphosphate farnesyltranstransferase (adding 4 isopentenyl units) | 4 Isopentenyldiphosphate + Farnesyldiphosphate → 4 PPi + 4 H+ + all-trans-Heptaprenyl diphosphate | cytosol | 2.5.1.30 | BDF40691.1 | -
isopentenyl-diphosphate:NAD(P)+ oxidoreductase | NADPH + H+ + 1-Hydroxy-2-methyl-2-butenyl 4-diphosphate → H2O + NADP + Isopentenyldiphosphate | cytosol | 1.17.1.2 | BDF41603.1 | -
(2E,6E)-farnesyl-diphosphate:isopentenyl-diphosphate cistransferase (adding 8 isopentenyl units) | 7 Isopentenyldiphosphate + trans,trans,cis-Geranylgeranyl diphosphate → 7 PPi + 7 H+ + Bactoprenyl diphosphate | cytosol | 2.5.1.31 | - | -
S-Adenosyl-L-methionine:protein-C-terminal-S-farnesyl-L-cysteine O-methyltransferase | Protein C-terminal S-farnesyl-L-cysteine methyl ester + S-Adenosyl-homocysteine → Protein C-terminal S-farnesyl-L-cysteine + S-Adenosyl-L-methionine | cytosol | 2.1.1.100 | - | -
prenylcycteine methylesterase | H+ + Methanol + Protein C-terminal S-farnesyl-L-cysteine → H2O + Protein C-terminal S-farnesyl-L-cysteine methyl ester | cytosol | 3.1.1.- | - | -

Genes: BDF42220.1, BDF40748.1, BDF40022.1, BDF41603.1, BDF40747.1, BDF40691.1

Subsystem: Terpenoid backbone biosynthesis